Carotenoid biosynthesis in an organism or community that the file does not name
Subsystem of iEde2091 (ssbio/E_dermatitidis_model), a genome-scale metabolic model of an organism or community that the file does not name. It holds 12 reactions.
The model file names no subsystems; reactions are grouped by the subsystem or pathway that their identifiers have in BiGG, VMH, KEGG or MetaCyc, so a group may be only a fragment of its pathway.

1. Geranylgeranyl-diphosphate:geranylgeranyl-diphosphate
   2 Geranylgeranyl diphosphate => PPi + Prephytoene diphosphate  (cytosol)

2. prephytoene diphosphate:geranylgeranyl-diphosphate
   Prephytoene diphosphate => PPi + 15-cis-Phytoene  (cytosol)

3. 15-cis-phytoene:acceptor oxidoreductase
   2 NADP + 15-cis-Phytoene => 2 H+ + 2 NADPH + Phytofluene  (cytosol)

4. rxn11620
   2 NADP + Phytofluene => 2 H+ + 2 NADPH + zeta-Carotene  (cytosol)

5. zeta-Carotene, hydrogen-donor:oxygen oxidoreductase
   2 H+ + 2 NADPH + O2 + zeta-Carotene => 2 H2O + 2 NADP + Neurosporene  (cytosol)

6. Neurosporene, hydrogen-donor:oxygen oxidoreductase
   2 H+ + 2 NADPH + O2 + Neurosporene => 2 H2O + 2 NADP + Lycopene  (cytosol)

7. rxn03646
   Lycopene => gamma-Carotene  (cytosol)

8. rxn11574
   gamma-Carotene => beta-Carotene  (cytosol)

9. 15-cis-phytoene:acceptor oxidoreductase (3,4-didehydrolycopene-forming)
   2 NADP + O2 + Lycopene => H2O + 2 H+ + 2 NADPH + 3,4-Dehydrolycopene  (cytosol)

10. RXN-11976
   3,4-Dehydrolycopene => Torulene  (cytosol)

11. CAO-2
   O2 + Torulene => 4'-Apo-beta,psi-caroten-4'-al + 3-Methylbut-2-enal  (cytosol)

12. 4'-apo-beta,psi-carotenal:NAD+ oxidoreductase
   4'-Apo-beta,psi-caroten-4'-al + H2O + NAD => Neurosporaxanthin + H+ + NADH  (cytosol)